A KEGG organism pathway
Organism: Rhodococcus sp. RDE2 (Prokaryotes > Bacteria > Actinomycetota > Rhodococcus)
The steps and any description are KEGG's general ones. This genome's genes are matched to them by orthology.
Only part of this genome's gene assignments is listed here.

Reactions:
L-Glutamate => L-Glutamyl 5-phosphate. ATP + L-Glutamate <=> ADP + L-Glutamyl 5-phosphate (R00239, EC 2.7.2.11). Catalysed by glutamate 5-kinase: proB (RDE2_18680).
L-Glutamyl 5-phosphate => L-Glutamate 5-semialdehyde. L-Glutamate 5-semialdehyde + Orthophosphate + NADP+ <=> L-Glutamyl 5-phosphate + NADPH + H+ (R03313, EC 1.2.1.41). Catalysed by glutamate-5-semialdehyde dehydrogenase: proA (RDE2_31480).

Name of this pathway: Carbapenem biosynthesis - Rhodococcus sp. RDE2
KEGG pathway rhrd00332
Class: Metabolism > Biosynthesis of other secondary metabolites

Carbapenems are broad-spectrum beta-lactam antibiotics, which are often considered as the antibiotics of last resort. A naturally occurring carbapenem, thienamycin, was first discovered in Streptomyces cattleya. This diagram shows how a simple carbapenem, carbapenem-3-carboxylate, is synthesized from malonyl-CoA and pyrroline-5-carboxylate. For structurally complex carbapenems, such as thienamycin, olivanic acid, epi-thienamycin and carbapenems of the OA-6129 group, uncertainty remains about the mechanism and timing for the inversion of the C-5 carbapenam bridgehead, the desaturation of the C-2/C-3 bond and the attachment of the C-2 and C-6 side chains.
